Glyoxylate and dicarboxylate metabolism in Arcobacter nitrofigilis DSM 7299
Subsystem of KBase model GCF_000092245.1, a genome-scale metabolic model of Arcobacter nitrofigilis DSM 7299. It holds 10 reactions and 13 genes.
The model file names no subsystems; reactions are grouped by the subsystem or pathway that their identifiers have in BiGG, VMH, KEGG or MetaCyc, so a group may be only a fragment of its pathway.

reaction | equation | compartment | EC | gene rule | PMID
(R)-Glycerate:NAD+ oxidoreductase | NAD + Glycerate ⇌ NADH + H+ + Tartronate semialdehyde | cytosol | 1.1.1.60 | ARNIT_RS05135 and ARNIT_RS12610 | -
(R)-Glycerate:NADP+ oxidoreductase | NADP + Glycerate ⇌ NADPH + H+ + Tartronate semialdehyde | cytosol | 1.1.1.60 | ARNIT_RS05135 and ARNIT_RS12610 | -
glycolaldehyde:NAD+ oxidoreductase | H2O + NAD + Glycolaldehyde → NADH + 2 H+ + Glycolate | cytosol | 1.2.1.21 | ARNIT_RS00055 and ARNIT_RS05955 | -
hydrogen-peroxide:hydrogen-peroxide oxidoreductase | 2 H2O2 → 2 H2O + O2 | cytosol | 1.11.1.21, 1.11.1.6 | ARNIT_RS06250 | -
4-hydroxy-2-oxoglutarate glyoxylate-lyase (pyruvate-forming) | 4-Hydroxy-2-oxoglutarate ⇌ Pyruvate + Glyoxalate | cytosol | 4.1.3.16, 4.1.3.42 | ARNIT_RS01060 | -
aldehyde dehydrogenase (glyoxylate, NAD) | H2O + NAD + Glyoxalate ⇌ NADH + 2 H+ + Oxalate | cytosol | - | ARNIT_RS13950 | -
10-Formyltetrahydrofolate amidohydrolase | H2O + 10-Formyltetrahydrofolate → Formate + H+ + Tetrahydrofolate | cytosol | 3.5.1.10 | ARNIT_RS09270 | -
Formate:NAD+ oxidoreductase | NAD + Formate → NADH + CO2 | cytosol | 1.17.1.9, 1.2.1.2 | ARNIT_RS04825 | -
L-Glutamate:ferredoxin oxidoreductase (transaminating) | 2 L-Glutamate + 2 Oxidizedferredoxin ⇌ 2-Oxoglutarate + L-Glutamine + 2 H+ + 2 Reducedferredoxin | cytosol | 1.4.7.1 | ARNIT_RS08935 and ARNIT_RS11415 | -
2-Phosphoglycolate phosphohydrolase | H2O + 2-Phosphoglycolate → Phosphate + Glycolate | cytosol | 3.1.3.18 | ARNIT_RS15440 and ARNIT_RS01435 | -

Genes: ARNIT_RS05135, ARNIT_RS12610, ARNIT_RS00055, ARNIT_RS05955, ARNIT_RS13950, ARNIT_RS06250, ARNIT_RS01060, ARNIT_RS09270, ARNIT_RS08935, ARNIT_RS11415, ARNIT_RS04825, ARNIT_RS15440, ARNIT_RS01435